One subsystem of Model Exported from COBRA Toolbox (emilpaulitz/PCM), a genome-scale metabolic model of Arabidopsis thaliana: 4 reactions and 9 genes.

1. NAD kinase, EC 2.7.1.23
   Adenosine 5-triphosphate + NAD+ => NADP+ + Adenosine 5-diphosphate + H+, proton  (chloroplast)
   Genes: LOC101266835

2. NADPH:NAD+ oxidoreductase, EC 1.6.1.1, 1.6.1.2, 1.6.1.3
   NAD+ + NADPH <=> NADH + NADP+  (chloroplast)

3. NADP+ 2'-phosphohydrolase, EC 3.1.3.108
   H2O, water + NADP+ => NAD+ + Orthophosphate  (chloroplast)
   Genes: GRMZM5G839422_T01.CDS or GRMZM2G110063_T01.CDS or GRMZM2G110063_T02.CDS
   Note: Evidence and GPR from Uniprot or BRENDA

4. ATP:NADH 2'-phosphotransferase, EC 2.7.1.86
   Adenosine 5-triphosphate + NADH => NADPH + Adenosine 5-diphosphate + H+, proton  (chloroplast)
   Genes: Potri.001G256100 or Potri.009G051500 or Potri.T085300 or Potri.011G104400 or Potri.T085900
   Note: Evidence and GPR from Uniprot or BRENDA

Genes: LOC101266835, GRMZM5G839422_T01.CDS, GRMZM2G110063_T01.CDS, GRMZM2G110063_T02.CDS, Potri.001G256100, Potri.009G051500, Potri.T085300, Potri.011G104400, Potri.T085900

Subsystem: MetaCyc:NAD(P)/NADPH interconversion